S43_minglc_871_04-11-2021 (andreas-wagner-uzh/community-assembly-2022): genome-scale metabolic model of an organism or community that the file does not name
File S43_minglc_871_04-11-2021.xml in the GitHub repository andreas-wagner-uzh/community-assembly-2022.

The model has 2163 reactions, 5616 metabolites and 0 genes. Metabolites by compartment: cytosol 4836, periplasm 447, extracellular space 333.
The model file names no subsystems; reactions are grouped by the subsystem or pathway that their identifiers have in BiGG, VMH, KEGG or MetaCyc, so a group may be only a fragment of its pathway.

Subsystems (reactions, genes):
- Transport: 775, 0
- Reactions with no subsystem: 732, 0
- Exchange and demand reactions: 315, 0
- Tyrosine metabolism: 14, 0
- Arginine and proline metabolism: 13, 0
- Benzoate degradation: 13, 0
- Cysteine and methionine metabolism: 12, 0
- Glycine, serine and threonine metabolism: 11, 0
- Phenylalanine metabolism: 10, 0
- Purine metabolism: 8, 0
- Histidine metabolism: 8, 0
- Pyruvate metabolism: 8, 0
- Fructose and mannose metabolism: 8, 0
- Ascorbate and aldarate metabolism: 8, 0
- Sulfur metabolism: 7, 0
- Methane metabolism: 7, 0
- Pentose and glucuronate interconversions: 7, 0
- Aminobenzoate degradation: 7, 0
- Alanine, aspartate and glutamate metabolism: 6, 0
- Nicotinate and nicotinamide metabolism: 6, 0
- C5-Branched dibasic acid metabolism: 6, 0
- Glycolysis / Gluconeogenesis: 6, 0
- One carbon pool by folate: 6, 0
- Pentose phosphate pathway: 6, 0
- Tryptophan metabolism: 6, 0
- Caffeine metabolism: 5, 0
- Phenylpropanoid biosynthesis: 5, 0
- Amino sugar and nucleotide sugar metabolism: 5, 0
- Folate biosynthesis: 5, 0
- Riboflavin metabolism: 5, 0
- Glyoxylate and dicarboxylate metabolism: 4, 0
- Valine, leucine and isoleucine biosynthesis: 4, 0
- Glycerophospholipid metabolism: 4, 0
- Lysine biosynthesis: 4, 0
- Toluene degradation: 4, 0
- Primary bile acid biosynthesis: 4, 0
- Flavonoid biosynthesis: 4, 0
- Chlorocyclohexane and chlorobenzene degradation: 4, 0
- Pantothenate and CoA biosynthesis: 4, 0
- Pyrimidine metabolism: 4, 0
- Propanoate metabolism: 4, 0
- Steroid hormone biosynthesis: 4, 0
- Vitamin B6 metabolism: 3, 0
- Chloroalkane and chloroalkene degradation: 3, 0
- Ubiquinone and other terpenoid-quinone biosynthesis: 3, 0
- Butanoate metabolism: 3, 0
- Carotenoid biosynthesis: 3, 0
- Porphyrin and chlorophyll metabolism: 2, 0
- Tropane, piperidine and pyridine alkaloid biosynthesis: 2, 0
- Terpenoid backbone biosynthesis: 2, 0
- glycolate and glyoxylate degradation III: 2, 0
- Citrate cycle (TCA cycle): 2, 0
- Retinol metabolism: 2, 0
- beta-Alanine metabolism: 2, 0
- Starch and sucrose metabolism: 2, 0
- N-methyl-Δ1-pyrrolinium cation biosynthesis: 2, 0
- Isoflavonoid biosynthesis: 2, 0
- Cyanoamino acid metabolism: 2, 0
- Carbon fixation pathways in prokaryotes: 2, 0
- Glycerolipid metabolism: 2, 0
- Phenylalanine, tyrosine and tryptophan biosynthesis: 2, 0
- Isoquinoline alkaloid biosynthesis: 1, 0
- L-tyrosine degradation IV (to 4-methylphenol): 1, 0
- Galactose metabolism: 1, 0
- D-Alanine metabolism: 1, 0
- Nitrogen metabolism: 1, 0
- superpathway of pentose and pentitol degradation: 1, 0
- Biosynthesis of siderophore group nonribosomal peptides: 1, 0
- L-proline biosynthesis IV: 1, 0
- Atrazine degradation: 1, 0
- propene degradation: 1, 0
- Carbon fixation in photosynthetic organisms: 1, 0
- Polycyclic aromatic hydrocarbon degradation: 1, 0
- Caprolactam degradation: 1, 0
- rosmarinic acid biosynthesis I: 1, 0
- Thiamine metabolism: 1, 0
- Phosphonate and phosphinate metabolism: 1, 0
- Xylene degradation: 1, 0
- phytyl diphosphate biosynthesis: 1, 0
- Valine, leucine and isoleucine degradation: 1, 0
- L-idonate degradation: 1, 0
- 1,2-propanediol biosynthesis from lactate (engineered): 1, 0
- DDT degradation: 1, 0
- adenosylcobalamin biosynthesis II (aerobic): 1, 0
- D-Arginine and D-ornithine metabolism: 1, 0
- superoxide radicals degradation: 1, 0
- L-proline biosynthesis II (from arginine): 1, 0
- ophiobolin F biosynthesis: 1, 0
- Spodoptera littoralis pheromone biosynthesis: 1, 0
- 4-chlorocatechol degradation: 1, 0
- Lysine degradation: 1, 0
- beta-alanine biosynthesis II: 1, 0
- conversion of succinate to propanoate: 1, 0
- ketogluconate metabolism: 1, 0
- acetyl-CoA fermentation to butanoate II: 1, 0
- Styrene degradation: 1, 0
- acetyl-CoA biosynthesis II (NADP-dependent pyruvate dehydrogenase): 1, 0
- Fatty acid elongation: 1, 0
- sulfur oxidation II (Fe+3-dependent): 1, 0
- hydrogen oxidation III (anaerobic, NADP): 1, 0
- L-lysine degradation VI: 1, 0
- catechol degradation to beta-ketoadipate: 1, 0
- Polyketide sugar unit biosynthesis: 1, 0

Biomass reaction ECOLI_1_Biomass: H2O [cytosol] + ATP [cytosol] + NAD [cytosol] + NADP [cytosol] + CoA [cytosol] + FAD [cytosol] + Pyridoxal phosphate [cytosol] + S-Adenosyl-L-methionine [cytosol] + Fe2+ [cytosol] + L-Glutamate [cytosol] + Heme [cytosol] + Manganese [cytosol] + Glycine [cytosol] + Zn2+ [cytosol] + L-Alanine [cytosol] + GTP [cytosol] + L-Lysine [cytosol] + L-Aspartate [cytosol] + Sulfate [cytosol] + L-Arginine [cytosol] + CTP [cytosol] + L-Glutamine [cytosol] + L-Serine [cytosol] + TPP [cytosol] + L-Methionine [cytosol] + UTP [cytosol] + Ca2+ [cytosol] + L-Tryptophan [cytosol] + L-Phenylalanine [cytosol] + L-Tyrosine [cytosol] + L-Cysteine [cytosol] + Tetrahydrofolate [cytosol] + C00115 [cytosol] + L-Leucine [cytosol] + dATP [cytosol] + L-Histidine [cytosol] + 5-10-Methylenetetrahydrofolate [cytosol] + L-Proline [cytosol] + L-Asparagine [cytosol] + Co2+ [cytosol] + L-Valine [cytosol] + L-Threonine [cytosol] + 10-Formyltetrahydrofolate [cytosol] + K+ [cytosol] + Riboflavin [cytosol] + dGTP [cytosol] + Mg [cytosol] + L-Isoleucine [cytosol] + dCTP [cytosol] + TTP [cytosol] + Siroheme [cytosol] + NH3 [cytosol] + C03543 [cytosol] + 2-Octaprenyl-6-hydroxyphenol [cytosol] + kdo2-lipid iva [extracellular space] + Molybdate [cytosol] + cu2 [cytosol] + fe3 [cytosol] + murein5px4p [periplasm] + Phosphatidylethanolamine (dihexadecanoyl, n-C16:0) [cytosol] + pe160 [periplasm] + Phosphatidylethanolamine (dihexadec-9enoyl, n-C16:1) [cytosol] + pe161 [periplasm] => ADP [cytosol] + Phosphate [cytosol] + PPi [cytosol] + H+ [cytosol]

Biomass reaction E. coli biomass objective function (iJO1366) - WT - with 53.95 GAM estimate: 0.000223 2-Demethylmenaquinol 8 [cytosol] + 2.5e-05 [2Fe-2S] iron-sulfur cluster [cytosol] + 0.000248 [4Fe-4S] iron-sulfur cluster [cytosol] + 48.7529 H2O [cytosol] + 54.12 ATP [cytosol] + 0.001787 NAD [cytosol] + 4.5e-05 NADH [cytosol] + 0.000335 NADPH [cytosol] + 0.000112 NADP [cytosol] + 0.000168 CoA [cytosol] + 0.000223 FAD [cytosol] + 0.000223 Pyridoxal phosphate [cytosol] + 0.000223 S-Adenosyl-L-methionine [cytosol] + 0.006388 Fe2+ [cytosol] + 0.000279 Acetyl-CoA [cytosol] + 0.255712 L-Glutamate [cytosol] + 0.000223 Heme [cytosol] + 0.000658 Manganese [cytosol] + 0.595297 Glycine [cytosol] + 0.000324 Zn2+ [cytosol] + 0.499149 L-Alanine [cytosol] + 0.209121 GTP [cytosol] + 0.333448 L-Lysine [cytosol] + 0.234232 L-Aspartate [cytosol] + 0.000223 GSH [cytosol] + 0.004126 Sulfate [cytosol] + 0.28742 L-Arginine [cytosol] + 0.129799 CTP [cytosol] + 0.255712 L-Glutamine [cytosol] + 0.209684 L-Serine [cytosol] + 0.000223 TPP [cytosol] + 0.149336 L-Methionine [cytosol] + 0.140101 UTP [cytosol] + 0.004952 Ca2+ [cytosol] + 0.055234 L-Tryptophan [cytosol] + 0.180021 L-Phenylalanine [cytosol] + 0.133993 L-Tyrosine [cytosol] + 3.1e-05 Malonyl-CoA [cytosol] + 9.8e-05 Succinyl-CoA [cytosol] + 0.088988 L-Cysteine [cytosol] + 0.000223 Tetrahydrofolate [cytosol] + 2e-06 btn [cytosol] + 0.437778 L-Leucine [cytosol] + 0.024805 dATP [cytosol] + 0.03327 Putrescine [cytosol] + 0.092056 L-Histidine [cytosol] + 0.000223 5-10-Methylenetetrahydrofolate [cytosol] + 0.214798 L-Proline [cytosol] + 0.234232 L-Asparagine [cytosol] + 2.4e-05 Co2+ [cytosol] + 0.154187 glycogen [cytosol] + 0.411184 L-Valine [cytosol] + 0.246506 L-Threonine [cytosol] + 0.000223 adocbl [cytosol] + 0.000223 10-Formyltetrahydrofolate [cytosol] + 0.18569 K+ [cytosol] + 0.000223 chor [cytosol] + 0.000223 Riboflavin [cytosol] + 0.025612 dGTP [cytosol] + 0.000307 ni2 [cytosol] + 0.008253 Mg [cytosol] + 0.006744 Spermidine [cytosol] + 0.000223 QH2 [cytosol] + 0.282306 L-Isoleucine [cytosol] + 0.000223 5mthf [cytosol] + 0.025612 dCTP [cytosol] + 0.024805 TTP [cytosol] + 0.004952 cl [cytosol] + 0.000223 Siroheme [cytosol] + 0.012379 NH3 [cytosol] + 5.5e-05 udcpdp [cytosol] + 0.000223 Menaquinol [cytosol] + 7e-06 Molybdate [cytosol] + 0.000116 Bis-molybdopterin guanine dinucleotide [cytosol] + 0.002944 clpn160 [periplasm] + 0.00229 clpn161 [periplasm] + 0.00118 clpn181 [periplasm] + 0.008151 colipa [extracellular space] + 0.000674 cu2 [cytosol] + 0.000223 Enterochelin [cytosol] + 0.007428 fe3 [cytosol] + 0.000223 Heme O C49H56FeN4O5 [cytosol] + 3e-06 Lipoate (protein bound) [cytosol] + 7e-06 Molybdopterin cytosine dinucleotide [cytosol] + 7e-06 Molybdopterin guanine dinucleotide [cytosol] + 0.001345 murein3p3p [periplasm] + 0.000605 murein3px4p [periplasm] + 0.005381 murein4p4p [periplasm] + 0.005448 murein4px4p [periplasm] + 0.000673 murein4px4px4p [periplasm] + 0.012366 Phosphatidylethanolamine (dihexadecanoyl, n-C16:0) [cytosol] + 0.031798 pe160 [periplasm] + 0.009618 Phosphatidylethanolamine (dihexadec-9enoyl, n-C16:1) [cytosol] + 0.024732 pe161 [periplasm] + 0.004957 Phosphatidylethanolamine (dioctadec-11-enoyl, n-C18:1) [cytosol] + 0.012747 pe181 [periplasm] + 0.005707 Phosphatidylglycerol (dihexadecanoyl, n-C16:0) [cytosol] + 0.004892 pg160 [periplasm] + 0.004439 Phosphatidylglycerol (dihexadec-9-enoyl, n-C16:1) [cytosol] + 0.003805 pg161 [periplasm] + 0.002288 Phosphatidylglycerol (dioctadec-11-enoyl, n-C18:1) [cytosol] + 0.001961 pg181 [periplasm] => 53.95 ADP [cytosol] + 53.9459 Phosphate [cytosol] + 0.749831 PPi [cytosol] + 53.95 H+ [cytosol]